A KEGG organism pathway
Organism: Burkholderia sp. MS389 (Prokaryotes > Bacteria > Betaproteobacteria > Burkholderia)
Derived from the reference map by orthology, which does not show that the pathway is active here.
Only part of this genome's gene assignments is listed here.

## Reaction sequence 1
Step 1: Phosphatidylethanolamine => Phosphatidyl-N-methylethanolamine. S-Adenosyl-L-methionine + Phosphatidylethanolamine <=> S-Adenosyl-L-homocysteine + Phosphatidyl-N-methylethanolamine (R02056, EC 2.1.1.17). Catalysed by phosphatidylethanolamine/phosphatidyl-N-methylethanolamine N-methyltransferase: GJG85_26460.
Step 2: Phosphatidyl-N-methylethanolamine => Phosphatidyl-N-dimethylethanolamine. S-Adenosyl-L-methionine + Phosphatidyl-N-methylethanolamine <=> S-Adenosyl-L-homocysteine + Phosphatidyl-N-dimethylethanolamine (R03424, EC 2.1.1.71). Catalysed by phosphatidylethanolamine/phosphatidyl-N-methylethanolamine N-methyltransferase: GJG85_26460.
Step 3: Phosphatidyl-N-dimethylethanolamine => Phosphatidylcholine. S-Adenosyl-L-methionine + Phosphatidyl-N-dimethylethanolamine <=> S-Adenosyl-L-homocysteine + Phosphatidylcholine (R01320, EC 2.1.1.71). Catalysed by phosphatidylethanolamine/phosphatidyl-N-methylethanolamine N-methyltransferase: GJG85_26460.

## Reaction sequence 2
Step 1: Phosphatidate => CDP-diacylglycerol. CTP + Phosphatidate <=> Diphosphate + CDP-diacylglycerol (R01799, EC 2.7.7.41). Catalysed by phosphatidate cytidylyltransferase: GJG85_06860, GJG85_10620.
Step 2: CDP-diacylglycerol => Phosphatidylserine. CDP-diacylglycerol + L-Serine <=> CMP + Phosphatidylserine (R01800, EC 2.7.8.8). Catalysed by CDP-diacylglycerol---serine O-phosphatidyltransferase: pssA (GJG85_12050).
Step 3: Phosphatidylserine => Phosphatidylethanolamine. Phosphatidylserine <=> Phosphatidylethanolamine + CO2 (R02055, EC 4.1.1.65). Catalysed by phosphatidylserine decarboxylase: GJG85_12055, GJG85_33605.

## Further reactions
* 1,2-Diacyl-sn-glycerol => Phosphatidate. ATP + 1,2-Diacyl-sn-glycerol <=> ADP + Phosphatidate (R02240, EC 2.7.1.107). Catalysed by diacylglycerol kinase (ATP): GJG85_12105.
* Phosphatidylcholine => Choline phosphate + 1,2-Diacyl-sn-glycerol. Phosphatidylcholine + H2O <=> 1,2-Diacyl-sn-glycerol + Choline phosphate (R01312, EC 3.1.4.3). Catalysed by phospholipase C: GJG85_00090, GJG85_05815, GJG85_18555, GJG85_23265, GJG85_24845.
* sn-Glycero-3-phosphocholine => sn-Glycerol 3-phosphate + Choline. sn-Glycero-3-phosphocholine + H2O <=> Choline + sn-Glycerol 3-phosphate (R01030, EC 3.1.4.46). Catalysed by glycerophosphoryl diester phosphodiesterase: ugpQ (GJG85_01940), GJG85_18035.
* sn-Glycerol 3-phosphate <=> Glycerone phosphate. sn-Glycerol 3-phosphate + NAD+ <=> Glycerone phosphate + NADH + H+ (R00842, EC 1.1.1.94). Catalysed by glycerol-3-phosphate dehydrogenase (NAD(P)+): GJG85_15105.
* 1-Acyl-sn-glycerol 3-phosphate => Phosphatidate. Phosphatidate + CoA <=> 1-Acyl-sn-glycerol 3-phosphate + Acyl-CoA (R02241, EC 2.3.1.51). Catalysed by 1-acyl-sn-glycerol-3-phosphate acyltransferase: GJG85_04335, GJG85_14345.
* sn-Glycerol 3-phosphate <=> Glycerone phosphate. sn-Glycerol 3-phosphate + NADP+ <=> Glycerone phosphate + NADPH + H+ (R00844, EC 1.1.1.94). Catalysed by glycerol-3-phosphate dehydrogenase (NAD(P)+): GJG85_15105.
* sn-Glycerol 3-phosphate <=> Glycerone phosphate. sn-Glycerol 3-phosphate + FAD <=> Glycerone phosphate + FADH2 (R00848, EC 1.1.5.3). Catalysed by glycerol-3-phosphate dehydrogenase: GJG85_14220.
* sn-Glycerol 3-phosphate => 1-Acyl-sn-glycerol 3-phosphate. Acyl phosphate + sn-Glycerol 3-phosphate <=> 1-Acyl-sn-glycerol 3-phosphate + Orthophosphate (R12241, EC 2.3.1.275). Catalysed by acyl phosphate:glycerol-3-phosphate acyltransferase: plsY (GJG85_13605).
* Phosphatidylethanolamine => Ethanolamine phosphate + 1,2-Diacyl-sn-glycerol. Phosphatidylethanolamine + H2O <=> 1,2-Diacyl-sn-glycerol + Ethanolamine phosphate (R02052, EC 3.1.4.3). Catalysed by phospholipase C: GJG85_00090, GJG85_05815, GJG85_18555, GJG85_23265, GJG85_24845.
* Ethanolamine <=> Acetaldehyde. Ethanolamine <=> Acetaldehyde + Ammonia (R00749, EC 4.3.1.7). Catalysed by ethanolamine ammonia-lyase large subunit: eutB (GJG85_00890); ethanolamine ammonia-lyase small subunit: eutC (GJG85_00895).
* sn-Glycero-3-phosphoethanolamine => Ethanolamine + sn-Glycerol 3-phosphate. sn-Glycero-3-phosphoethanolamine + H2O <=> Ethanolamine + sn-Glycerol 3-phosphate (R01470, EC 3.1.4.46). Catalysed by glycerophosphoryl diester phosphodiesterase: ugpQ, GJG85_18035.
* CDP-diacylglycerol => Phosphatidylglycerophosphate. CDP-diacylglycerol + sn-Glycerol 3-phosphate <=> CMP + Phosphatidylglycerophosphate (R01801, EC 2.7.8.5). Catalysed by CDP-diacylglycerol---glycerol-3-phosphate 3-phosphatidyltransferase: pgsA (GJG85_05680).
* Phosphatidylglycerophosphate => Phosphatidylglycerol. Phosphatidylglycerophosphate + H2O <=> Phosphatidylglycerol + Orthophosphate (R02029, EC 3.1.3.27). Catalysed by phosphatidylglycerophosphatase A: GJG85_03215.
* Phosphatidylglycerol => 1,2-Diacyl-sn-glycerol + 1,2-Diacyl-sn-glycerol. Phosphatidylglycerol + H2O <=> 1,2-Diacyl-sn-glycerol + sn-Glycerol 3-phosphate (R02027, EC 3.1.4.3). Catalysed by phospholipase C: GJG85_00090, GJG85_05815, GJG85_18555, GJG85_23265, GJG85_24845.
* Phosphatidylglycerol => Cardiolipin. 2 Phosphatidylglycerol <=> Cardiolipin + Glycerol (R07390, EC 2.7.8.-). Catalysed by cardiolipin synthase A/B: cls (GJG85_10715), clsB (GJG85_14440).

## Other genes on the map
* GJG85_03205: haloacid dehalogenase-like hydrolase [K21830; EC 3.1.3.75]

Name of this pathway: Glycerophospholipid metabolism - Burkholderia sp. MS389
KEGG pathway burm00564
Class: Metabolism > Lipid metabolism

## Modules complete in this genome
* Phosphatidylcholine (PC) biosynthesis, PE => PC (M00091)
* Phosphatidylethanolamine (PE) biosynthesis, PA => PS => PE (M00093)
